model (mjenior/Klebsiella_2021), a genome-scale metabolic model of Klebsiella pneumoniae subsp. pneumoniae MGH 78578: subsystems with one or two reactions
The model file names no subsystems; reactions are grouped by the subsystem or pathway that their identifiers have in BiGG, VMH, KEGG or MetaCyc, so a group may be only a fragment of its pathway.

Pyruvate metabolism
1. Acetyl-CoA synthetase (ACS), EC 6.2.1.1
   Acetate + ATP C10H12N5O13P3 + CoA → Acetyl-CoA + AMP C10H12N5O7P + Diphosphate  (cytosol)
   Genes: acs
2. Acetaldehyde dehydrogenase (acetylating) (ACALD), EC 1.2.1.10
   Acetaldehyde + CoA + NAD+ → Acetyl-CoA + H+ + NADH  (cytosol)
   Genes: adhE or mhpF

Biomass and maintenance functions
1. ATP maintenance requirement (ATPM), EC 3.6.1.5, 3.6.3.34, 3.6.3.20, 3.6.3.53, 3.6.3.8, 3.6.3.32, 3.6.4.12, 3.6.3.48, 3.6.3.40, 3.6.3.9, 3.6.3.23, 3.6.3.22, 3.6.3.54, 3.6.3.1, 3.6.1.8, 3.6.3.29, 3.6.3.17, 3.6.3.50, 3.6.3.39, 3.6.3.19, 3.6.3.4, 3.6.3.35, 3.6.3.16, 3.6.4.4, 3.6.3.37, 3.6.4.8, 3.6.3.31, 3.6.3.6, 3.6.4.5, 3.6.3.52, 3.6.3.2, 3.6.3.14, 3.6.3.51, 3.6.3.25, 3.6.3.38, 3.6.3.33, 3.6.3.43, 3.6.4.10, 3.6.4.13, 3.6.3.3, 3.6.3.10, 3.6.3.24, 3.6.3.44, 3.6.3.15, 3.6.3.5, 3.6.1.3, 3.6.1.15, 3.6.4.2, 3.6.4.3, 3.6.3.42, 3.6.3.11, 3.6.3.28, 3.6.3.30, 3.6.4.1, 3.6.4.11, 3.6.3.47, 3.6.4.6, 3.6.3.36, 3.6.3.21, 3.6.3.12, 3.6.3.18, 3.6.3.26, 3.6.3.27, 3.6.3.7, 3.6.4.9, 3.6.4.7, 3.6.3.46, 3.6.3.41, 3.6.3.49
   ATP C10H12N5O13P3 + H2O → ADP C10H12N5O10P2 + H+ + Phosphate  (cytosol)
2. Biomass (BIOMASS_)
   0.007 ADP-L-glycero-D-manno-heptose [cytosol] + 0.621 L-Alanine [cytosol] + 0.306 L-Arginine [cytosol] + 0.204 L-Asparagine [cytosol] + 0.31 L-Aspartate [cytosol] + 71.785 ATP C10H12N5O13P3 [cytosol] + 0.0013 Cardiolipin (tetrahexadecanoyl, n-C16:0) [periplasm] + 0.0004 Cardiolipin (tetrahexadec-9-enoyl, n-C16:1) [periplasm] + 0.0002 Cardiolipin (tetraoctadec-11-enoyl, n-C18:1) [periplasm] + 0.117 CTP C9H12N3O14P3 [cytosol] + 0.078 L-Cysteine [cytosol] + 0.017 DATP C10H12N5O12P3 [cytosol] + 0.022 DCTP C9H12N3O13P3 [cytosol] + 0.022 DGTP C10H12N5O13P3 [cytosol] + 0.142 DTDP-L-rhamnose [cytosol] + 0.017 DTTP C10H13N2O14P3 [cytosol] + 0.011 D-Glucosamine 6-phosphate [cytosol] + 0.251 L-Glutamine [cytosol] + 0.304 L-Glutamate [cytosol] + 0.539 Glycine [cytosol] + 0.124 GTP C10H12N5O14P3 [cytosol] + 66.5191 H2O [cytosol] + 0.089 L-Histidine [cytosol] + 0.199 L-Isoleucine [cytosol] + 0.005 3-Deoxy-D-manno-2-octulosonate [cytosol] + 0.383 L-Leucine [cytosol] + 0.0204 2,3,2'3'-Tetrakis(beta-hydroxymyristoyl)-D-glucosaminyl-1,6-beta-D-glucosamine 1,4'-bisphosphate [cytosol] + 0.239 L-Lysine [cytosol] + 0.053 D-Mannose 1-phosphate [cytosol] + 0.095 L-Methionine [cytosol] + 0.011 Two disacharide linked murein units, pentapeptide crosslinked tetrapeptide (A2pm->D-ala) (middle of chain) [periplasm] + 0.01148 Phosphatidylethanolamine (dihexadecanoyl, n-C16:0) [cytosol] + 0.02952 Phosphatidylethanolamine (dihexadecanoyl, n-C16:0) [periplasm] + 0.00364 Phosphatidylethanolamine (dihexadec-9enoyl, n-C16:1) [cytosol] + 0.00936 Phosphatidylethanolamine (dihexadec-9enoyl, n-C16:1) [periplasm] + 0.00224 Phosphatidylethanolamine (dioctadec-11-enoyl, n-C18:1) [cytosol] + 0.00576 Phosphatidylethanolamine (dioctadec-11-enoyl, n-C18:1) [periplasm] + 0.001185 Phosphatidylglycerol (dihexadecanoyl, n-C16:0) [cytosol] + 0.001015 Phosphatidylglycerol (dihexadecanoyl, n-C16:0) [periplasm] + 0.000377 Phosphatidylglycerol (dihexadec-9-enoyl, n-C16:1) [cytosol] + 0.000323 Phosphatidylglycerol (dihexadec-9-enoyl, n-C16:1) [periplasm] + 0.000215 Phosphatidylglycerol (dioctadec-11-enoyl, n-C18:1) [cytosol] + 0.000185 Phosphatidylglycerol (dioctadec-11-enoyl, n-C18:1) [periplasm] + 0.211 L-Phenylalanine [cytosol] + 0.191 L-Proline [cytosol] + 0.444 L-Serine [cytosol] + 0.265 L-Threonine [cytosol] + 0.066 L-Tryptophan [cytosol] + 0.0408 Tetradecanoate (n-C14:0) [cytosol] + 0.066 L-Tyrosine [cytosol] + 0.003 UDPglucose [cytosol] + 0.076 UDPgalactose [cytosol] + 0.001 UDPgalacturonate [cytosol] + 0.107 UTP C9H11N2O15P3 [cytosol] + 0.319 L-Valine [cytosol] → 71.7 ADP C10H12N5O10P2 [cytosol] + 71.7 H+ [cytosol] + 71.7 Phosphate [cytosol] + 0.51169 Diphosphate [cytosol]

Carbohydrates and related molecules
1. FORAMD, EC 3.5.1.49
   Formamide + H2O → Formate + Ammonium  (cytosol)
   Genes: KPN_01770

Butanoate metabolism
1. HCO3 equilibration reaction (HCO3E), EC 4.2.1.1
   CO2 + H2O → H+ + Bicarbonate  (cytosol)
   Genes: KPN_02014 or yadF

Murein Biosynthesis
1. Murein polymerizing transglycosylase (MPTG)
   2 Undecaprenyl-diphospho-N-acetylmuramoyl-(N-acetylglucosamine)-L-ala-D-glu-meso-2,6-diaminopimeloyl-D-ala-D-ala [cytosol] → 2 H+ [cytosol] + Two linked disacharide pentapeptide murein units (uncrosslinked, middle of chain) [periplasm] + 2 Undecaprenyl diphosphate [cytosol]
   Genes: mrcB or pbpC or mrcA
2. Murein crosslinking transpeptidase 1A:(A2pm->D-ala) (periplasm) (MCTP1App)
   Two linked disacharide pentapeptide murein units (uncrosslinked, middle of chain) → D-Alanine + Two disacharide linked murein units, pentapeptide crosslinked tetrapeptide (A2pm->D-ala) (middle of chain)  (periplasm)
   Genes: mrcB or mrcA or ftsI or mrdA

Transport
1. NADH: quinone oxidoreductas, NQR-type (NADHNQR)
   4 H+ [cytosol] + Sodium [cytosol] + NADH [cytosol] + Ubiquinone-8 [cytosol] → 3 H+ [periplasm] + Sodium [periplasm] + NAD+ [cytosol] + Ubiquinol-8 [cytosol]
   Genes: KPN_00240 and KPN_00243 and KPN_00241 and KPN_00244 and KPN_00242 and KPN_00239

Inorganic Ion Transport and Metabolism
1. O2 transport via diffusion (periplasm) (O2tpp)
   O2 [periplasm] → O2 [cytosol]
   Genes: KPN_SPONT
2. Phosphate reversible transport via symport (periplasm) (PIt2rpp)
   H+ [periplasm] + Phosphate [periplasm] → H+ [cytosol] + Phosphate [cytosol]
   Genes: pitA